One subsystem of KBase model GCF_000178875.2, a genome-scale metabolic model of Shewanella baltica OS678: 9 reactions and 9 genes.
The model file names no subsystems; reactions are grouped by the subsystem or pathway that their identifiers have in BiGG, VMH, KEGG or MetaCyc, so a group may be only a fragment of its pathway.

1. pyridoxine 5'-phosphate synthase, EC 2.6.99.2
   1-deoxy-D-xylulose5-phosphate + 3-Amino-2-oxopropyl phosphate => 2 H2O + Phosphate + H+ + Pyridoxine phosphate  (cytosol)
   Genes: pdxJ [SBAL678_RS29895]

2. Pyridoxine 5-phosphate:oxygen oxidoreductase (deaminating), EC 1.4.3.5
   O2 + Pyridoxine phosphate => Pyridoxal phosphate + H2O2  (cytosol)
   Genes: pdxH [SBAL678_RS32595]

3. D-erythrose 4-phosphate:NAD+ oxidoreductase, EC 1.2.1.72
   H2O + NAD + D-Erythrose4-phosphate => NADH + 2 H+ + 4-Phosphoerythronate  (cytosol)
   Genes: (gap [SBAL678_RS34400] and SBAL678_RS43425) or epd [SBAL678_RS41915]

4. 4-phospho-D-erythronate:NAD+ 2-oxidoreductase, EC 1.1.1.290
   NAD + 4-Phosphoerythronate <=> NADH + H+ + 2-Oxo-3-hydroxy-4-phosphobutanoate  (cytosol)
   Genes: SBAL678_RS37645

5. O-Phospho-4-hydroxy-L-threonine:2-oxoglutarate aminotransferase, EC 2.6.1.52
   2-Oxoglutarate + 4-(Phosphonooxy)-threonine <=> L-Glutamate + 2-Oxo-3-hydroxy-4-phosphobutanoate  (cytosol)
   Genes: serC [SBAL678_RS35400]

6. Pyridoxamine-5'-phosphate:oxygen oxidoreductase (deaminating), EC 1.4.3.5
   H2O + O2 + Pyridoxamine phosphate => NH3 + Pyridoxal phosphate + H2O2  (cytosol)
   Genes: pdxH [SBAL678_RS32595]

7. NAD-dependent threonine 4-phosphate dehydrogenase, EC 1.1.1.262
   NAD + 4-(Phosphonooxy)-threonine <=> NADH + H+ + 2-Amino-3-oxo-4-phosphonooxybutyrate  (cytosol)
   Genes: pdxA [SBAL678_RS28870]

8. O-Phospho-4-hydroxy-L-threonine phospho-lyase (adding water), EC 4.2.3.1
   H2O + 4-(Phosphonooxy)-threonine => Phosphate + 4-Hydroxy-L-threonine  (cytosol)
   Genes: thrC [SBAL678_RS30020]

9. Pyridoxal 5-phosphate synthase
   L-Glutamine + Glyceraldehyde3-phosphate + D-Ribulose5-phosphate => 3 H2O + Phosphate + Pyridoxal phosphate + L-Glutamate + H+  (cytosol)

Genes: pdxJ, gap, SBAL678_RS43425, epd, pdxH, pdxA, SBAL678_RS37645, thrC, serC

Subsystem: Vitamin B6 metabolism